TCA cycle V (2-oxoglutarate synthase) in an organism or community that the file does not name
Subsystem of AC (cumbof/muODE), a genome-scale metabolic model of an organism or community that the file does not name. It holds 18 reactions and 2 genes.

1. (S)-malate:NAD+ oxidoreductase, EC 1.1.1.37
   NAD + L-Malate <-> H+ + NADH + Oxaloacetate  (cytosol)

2. Succinate:CoA ligase (ADP-forming), EC 6.2.1.5
   ATP + CoA + Succinate <-> Phosphate + ADP + Succinyl-CoA  (cytosol)

3. citrate hydroxymutase, EC 4.2.1.3
   Citrate <-> Isocitrate  (cytosol)
   Genes: CP102254_1_2019

4. Isocitrate:NADP+ oxidoreductase (decarboxylating), EC 1.1.1.42
   NADP + Isocitrate -> CO2 + NADPH + 2-Oxoglutarate  (cytosol)
   Genes: CP102254_1_2626

5. Isocitrate:NADP+ oxidoreductase (decarboxylating), EC 1.1.1.42
   NADP + Isocitrate <-> H+ + NADPH + Oxalosuccinate  (cytosol)
   Genes: CP102254_1_2626

6. oxalosuccinate carboxy-lyase (2-oxoglutarate-forming), EC 1.1.1.42
   H+ + Oxalosuccinate -> CO2 + 2-Oxoglutarate  (cytosol)
   Genes: CP102254_1_2626

7. Isocitrate:NADP+ oxidoreductase, EC 1.1.1.42
   NADP + D-threo-Isocitric acid <-> H+ + NADPH + Oxalosuccinate  (cytosol)
   Genes: CP102254_1_2626

8. Isocitrate:NADP+ oxidoreductase, EC 1.1.1.42
   NADP + D-erythro-Isocitric acid <-> H+ + NADPH + Oxalosuccinate  (cytosol)
   Genes: CP102254_1_2626

9. isocitrate hydro-lyase (cis-aconitate-forming), EC 4.2.1.3
   Isocitrate <-> H2O + cis-Aconitate  (cytosol)
   Genes: CP102254_1_2019

10. citrate hydro-lyase (cis-aconitate-forming), EC 4.2.1.3
   Citrate <-> H2O + cis-Aconitate  (cytosol)
   Genes: CP102254_1_2019

11. isocitrate hydro-lyase (cis-aconitate-forming), EC 4.2.1.3
   D-threo-Isocitric acid <-> H2O + cis-Aconitate  (cytosol)
   Genes: CP102254_1_2019

12. isocitrate hydro-lyase (cis-aconitate-forming), EC 4.2.1.3
   D-erythro-Isocitric acid <-> H2O + cis-Aconitate  (cytosol)
   Genes: CP102254_1_2019

13. Itaconate:CoA ligase (ADP-forming), EC 6.2.1.5
   H+ + ATP + CoA + Itaconate <-> Phosphate + ADP + Itaconyl-CoA  (cytosol)

14. 3-(3,5-Diiodo-4-hydroxyphenyl)lactate:NAD+ oxidoreductase, EC 1.1.1.37
   NAD + 3-(3,5-Diiodo-4-hydroxyphenyl)lactate <-> H+ + NADH + 3,5-Diiodo-4-hydroxyphenylpyruvate  (cytosol)

15. citrate hydroxymutase, EC 4.2.1.3
   Citrate <-> D-threo-Isocitric acid  (cytosol)
   Genes: CP102254_1_2019

16. Isocitrate:NADP+ oxidoreductase (decarboxylating), EC 1.1.1.42
   NADP + D-threo-Isocitric acid -> CO2 + NADPH + 2-Oxoglutarate  (cytosol)
   Genes: CP102254_1_2626

17. citrate hydroxymutase, EC 4.2.1.3
   Citrate <-> D-erythro-Isocitric acid  (cytosol)
   Genes: CP102254_1_2019

18. Isocitrate:NADP+ oxidoreductase (decarboxylating), EC 1.1.1.42
   NADP + D-erythro-Isocitric acid -> CO2 + NADPH + 2-Oxoglutarate  (cytosol)
   Genes: CP102254_1_2626

Genes: CP102254_1_2626, CP102254_1_2019